peptidoglycan maturation (meso-diaminopimelate containing) in an organism or community that the file does not name
Subsystem of SRR22360816_bin.25 (ParkinsonLab/Chicken_microbiome), a genome-scale metabolic model of an organism or community that the file does not name. It holds 5 reactions and 3 genes.

- H2O + two linked disacharide pentapeptide murein units (uncrosslinked, middle of chain) <-> D-Alanine + two linked disacharide pentapeptide and tetrapeptide murein units (uncrosslinked, middle of chain) in the cytosol. murein D,D-carboxypeptidase (murein5p5p) (periplasm) (EC 3.4.16.4), encoded by k141_111537_47367_45418 or k141_150271_24955_23384 or k141_5307_2687_828.
- D-Alanine + two disacharide linked murein units, tetrapeptide corsslinked tetrapeptide (A2pm->D-ala) (middle of chain) -> H2O + two disacharide linked murein units, pentapeptide crosslinked tetrapeptide (A2pm->D-ala) (middle of chain) in the cytosol. murein D,D-carboxypeptidase (murein5px4p) (periplasm) (EC 3.4.16.4), encoded by k141_111537_47367_45418 or k141_150271_24955_23384 or k141_5307_2687_828.
- D-Alanine + three disacharide linked murein units (tetrapeptide crosslinked tetrapeptide (A2pm->D-ala) & tetrapeptide corsslinked tetrapeptide (A2pm->D-ala)) (middle of chain) -> H2O + three disacharide linked murein units (pentapeptide crosslinked tetrapeptide (A2pm->D-ala) tetrapeptide corsslinked tetrapeptide (A2pm->D-ala)) (middle of chain) in the cytosol. murein D,D-carboxypeptidase (murein5px4px4p) (periplasm) (EC 3.4.16.4), encoded by k141_111537_47367_45418 or k141_150271_24955_23384 or k141_5307_2687_828.
- H2O + two linked disacharide pentapeptide and tetrapeptide murein units (uncrosslinked, middle of chain) <-> D-Alanine + two linked disacharide tetrapeptide murein units (uncrosslinked, middle of chain) in the cytosol. murein D,D-carboxypeptidase (murein5p4p) (periplasm) (EC 3.4.16.4), encoded by k141_111537_47367_45418 or k141_150271_24955_23384 or k141_5307_2687_828.
- H2O + two linked disacharide pentapeptide and tripeptide murein units (uncrosslinked, middle of chain) <-> D-Alanine + two linked disacharide tetrapeptide and tripeptide murein units (uncrosslinked, middle of chain) in the cytosol. murein D,D-carboxypeptidase (murein5p3p) (periplasm) (EC 3.4.16.4), encoded by k141_111537_47367_45418 or k141_150271_24955_23384 or k141_5307_2687_828.

Genes: k141_111537_47367_45418, k141_150271_24955_23384, k141_5307_2687_828